# Cardiolipin Biosynthesis CL(18:1(11Z)/18:1(11Z)/18:1(9Z)/18:1(9Z)) (SMP0078748, PW079764)

Organism: Bos taurus
Category: Metabolic
Propagated by homology from PW029427

## Reactions and transport
1. NADH + Dihydroxyacetone phosphate + Hydrogen Ion => NAD + Glycerol 3-phosphate; catalyst: Glycerol-3-phosphate dehydrogenase [NAD(+)], cytoplasmic (GPD1)
2. Glycerol 3-phosphate + cis-Vaccenoyl-CoA => Coenzyme A + LPA(18:1(11Z)/0:0); catalyst: Dihydroxyacetone phosphate acyltransferase (GNPAT)
3. LPA(18:1(11Z)/0:0) + cis-Vaccenoyl-CoA => Coenzyme A + PA(18:1(11Z)/18:1(11Z)); catalyst: 1-acyl-sn-glycerol-3-phosphate acyltransferase delta (AGPAT4)
4. Transport: PA(18:1(11Z)/18:1(11Z)) [Mitochondrial Outer Membrane] => PA(18:1(11Z)/18:1(11Z)) [Mitochondrial Inner Membrane]
5. Cytidine triphosphate + PA(18:1(11Z)/18:1(11Z)) => Pyrophosphate + CDP-DG(18:1(11Z)/18:1(11Z)); catalyst: Phosphatidate cytidylyltransferase 2 (CDS2); EC 2.7.7.41
6. CDP-DG(18:1(11Z)/18:1(11Z)) + Glycerol 3-phosphate => Cytidine monophosphate + PGP(18:1(11Z)/18:1(11Z)); catalyst: CDP-diacylglycerol--glycerol-3-phosphate 3-phosphatidyltransferase, mitochondrial (PGS1); EC 2.7.8.5
7. Water + PGP(18:1(11Z)/18:1(11Z)) => Phosphate + PG(18:1(11Z)/18:1(11Z)); catalyst: Protein tyrosine phosphatase, mitochondrial 1 (PTPMT1)
8. CDP-DG(18:1(9Z)/18:1(9Z)) + PG(18:1(11Z)/18:1(11Z)) => Cytidine monophosphate + CL(18:1(11Z)/18:1(11Z)/18:1(9Z)/18:1(9Z)); catalyst: CRLS1 protein (CRLS1)

## Linked pathways
Glycolysis via Dihydroxyacetone phosphate

## Proteins
Glycerol-3-phosphate dehydrogenase [NAD(+)], cytoplasmic (GPD1, Q5EA88); Phosphatidate cytidylyltransferase 2 (CDS2, A0JNC1); Dihydroxyacetone phosphate acyltransferase (GNPAT, A4IF87); CDP-diacylglycerol--glycerol-3-phosphate 3-phosphatidyltransferase, mitochondrial (PGS1, Q2KJ28); CRLS1 protein (CRLS1, A5PJS7); Protein tyrosine phosphatase, mitochondrial 1 (PTPMT1, Q2NKZ7); 1-acyl-sn-glycerol-3-phosphate acyltransferase delta (AGPAT4, Q5E9R2)

## Metabolites
CDP-DG(18:1(11Z)/18:1(11Z)); CDP-DG(18:1(9Z)/18:1(9Z)); CL(18:1(11Z)/18:1(11Z)/18:1(9Z)/18:1(9Z)); Coenzyme A; Cytidine monophosphate; Cytidine triphosphate; Dihydroxyacetone phosphate; Glycerol 3-phosphate; Hydrogen Ion; LPA(18:1(11Z)/0:0); NAD; NADH; PA(18:1(11Z)/18:1(11Z)); PG(18:1(11Z)/18:1(11Z)); PGP(18:1(11Z)/18:1(11Z)); Phosphate; Pyrophosphate; Water; cis-Vaccenoyl-CoA

## Description
Cardiolipin (CL) is an important component of the inner mitochondrial membrane where it constitutes about 20% of the total lipid composition. It is essential for the optimal function of numerous enzymes that are involved in mitochondrial energy metabolism. (Wikipedia) Cardiolipin biosynthesis occurs mainly in the mitochondria, but there also exists an alternative synthesis route for CDP-diacylglycerol that takes place in the endoplasmic reticulum. This second route may supplement this pathway. All membrane-localized enzymes are coloured dark green in the image. First, dihydroxyacetone phosphate (or glycerone phosphate) from glycolysis is used by the cytosolic enzyme glycerol-3-phosphate dehydrogenase [NAD(+)] to synthesize sn-glycerol 3-phosphate. Second, the mitochondrial outer membrane enzyme glycerol-3-phosphate acyltransferase esterifies an acyl-group to the sn-1 position of sn-glycerol 3-phosphate to form 1-acyl-sn-glycerol 3-phosphate (lysophosphatidic acid or LPA). Third, the enzyme 1-acyl-sn-glycerol-3-phosphate acyltransferase converts LPA into phosphatidic acid (PA or 1,2-diacyl-sn-glycerol 3-phosphate) by esterifying an acyl-group to the sn-2 position of the glycerol backbone. PA is then transferred to the inner mitochondrial membrane to continue cardiolipin synthesis. Fourth, magnesium-dependent phosphatidate cytidylyltransferase catalyzes the conversion of PA into CDP-diacylglycerol. Fifth, CDP-diacylglycerol--glycerol-3-phosphate 3-phosphatidyltransferase synthesizes phosphatidylglycerophosphate (PGP). Sixth, phosphatidylglycerophosphatase and protein-tyrosine phosphatase dephosphorylates PGP to form phosphatidylglycerol (PG). Last, cardiolipin synthase catalyzes the synthesis of cardiolipin by transferring a phosphatidyl group from a second CDP-diacylglycerol to PG. It requires a divalent metal cation cofactor.

## References
PMID 22409430